A KEGG organism pathway
Organism: Streptomyces gardneri (Prokaryotes > Bacteria > Actinomycetota > Streptomyces)
Genes are placed on KEGG's reference pathway by orthology. The organism may not use every step.

Reaction sequence 1
(1) beta-D-Glucose 6-phosphate => D-Glucono-1,5-lactone 6-phosphate. beta-D-Glucose 6-phosphate + NADP+ <=> D-Glucono-1,5-lactone 6-phosphate + NADPH + H+ (R02736, EC 1.1.1.363, 1.1.1.49). Catalysed by glucose-6-phosphate 1-dehydrogenase: H4W23_09755, zwf (H4W23_40020). Alternatively: beta-D-Glucose 6-phosphate + NAD+ <=> D-Glucono-1,5-lactone 6-phosphate + NADH + H+ (R10907, EC 1.1.1.363). Catalysed by glucose-6-phosphate 1-dehydrogenase: H4W23_09755, zwf.
(2) D-Glucono-1,5-lactone 6-phosphate => 6-Phospho-D-gluconate. D-Glucono-1,5-lactone 6-phosphate + H2O <=> 6-Phospho-D-gluconate (R02035, EC 3.1.1.31). Catalysed by 6-phosphogluconolactonase: pgl (H4W23_09765).
(3) 6-Phospho-D-gluconate => D-Ribulose 5-phosphate. 6-Phospho-D-gluconate + NADP+ <=> D-Ribulose 5-phosphate + CO2 + NADPH + H+ (R01528, EC 1.1.1.44). Catalysed by 6-phosphogluconate dehydrogenase: gnd (H4W23_20325). Alternatively: 6-Phospho-D-gluconate + NAD+ <=> D-Ribulose 5-phosphate + CO2 + NADH + H+ (R10221, EC 1.1.1.343). Catalysed by 6-phosphogluconate dehydrogenase: gnd.
(4) D-Ribulose 5-phosphate <=> D-Xylulose 5-phosphate (R01529, EC 5.1.3.1). Catalysed by ribulose-phosphate 3-epimerase: rpe (H4W23_07225).
(5) From the product of step 3: D-Ribulose 5-phosphate <=> D-Ribose 5-phosphate. D-Ribose 5-phosphate <=> D-Ribulose 5-phosphate (R01056, EC 5.3.1.6). Catalysed by ribose 5-phosphate isomerase B: H4W23_14205.
(6) D-Ribose 5-phosphate + D-Xylulose 5-phosphate <=> Sedoheptulose 7-phosphate + D-Glyceraldehyde 3-phosphate. Sedoheptulose 7-phosphate + D-Glyceraldehyde 3-phosphate <=> D-Ribose 5-phosphate + D-Xylulose 5-phosphate (R01641, EC 2.2.1.1). Catalysed by transketolase: H4W23_09745.
(7) Sedoheptulose 7-phosphate + D-Glyceraldehyde 3-phosphate <=> D-Erythrose 4-phosphate + D-Fructose 6-phosphate (R08575, EC 2.2.1.2). Catalysed by transaldolase: tal (H4W23_09750).
(8) D-Erythrose 4-phosphate + D-Xylulose 5-phosphate <=> D-Fructose 6-phosphate + D-Glyceraldehyde 3-phosphate. D-Fructose 6-phosphate + D-Glyceraldehyde 3-phosphate <=> D-Erythrose 4-phosphate + D-Xylulose 5-phosphate (R01067, EC 2.2.1.1). Catalysed by transketolase: H4W23_09745.
(9) D-Fructose 6-phosphate <=> alpha-D-Glucose 6-phosphate. alpha-D-Glucose 6-phosphate <=> D-Fructose 6-phosphate (R13199, EC 5.3.1.9). Catalysed by glucose-6-phosphate isomerase: pgi (H4W23_09780).
(10) alpha-D-Glucose 6-phosphate <=> beta-D-Glucose 6-phosphate (R02739, EC 5.3.1.9). Catalysed by glucose-6-phosphate isomerase: pgi.

Reaction sequence 2
(1) alpha-D-Glucose => alpha-D-Glucose 6-phosphate. ATP + alpha-D-Glucose <=> ADP + alpha-D-Glucose 6-phosphate (R01786, EC 2.7.1.2). Catalysed by glucokinase: H4W23_02415, H4W23_05505, H4W23_10760, H4W23_22345, H4W23_31630, H4W23_32915, H4W23_33195. Alternatively: Polyphosphate + alpha-D-Glucose <=> Polyphosphate + alpha-D-Glucose 6-phosphate (R02189, EC 2.7.1.63). Catalysed by polyphosphate glucokinase: H4W23_26145.
(2) alpha-D-Glucose 6-phosphate <=> D-Fructose 6-phosphate. Reaction R13199 (pgi), as in step 9 of reaction sequence 1.
(3) D-Fructose 6-phosphate => D-Fructose 1,6-bisphosphate. ATP + D-Fructose 6-phosphate <=> ADP + D-Fructose 1,6-bisphosphate (R00756, EC 2.7.1.11). Catalysed by ATP-dependent phosphofructokinase / diphosphate-dependent phosphofructokinase: H4W23_06000, H4W23_27725.
(4) D-Fructose 1,6-bisphosphate <=> Glycerone phosphate + D-Glyceraldehyde 3-phosphate (R01068, EC 4.1.2.13). Catalysed by fructose-bisphosphate aldolase, class II: fbaA (H4W23_19165), H4W23_32900, H4W23_33190, H4W23_38115.
(5) Glycerone phosphate <=> D-Glyceraldehyde 3-phosphate. D-Glyceraldehyde 3-phosphate <=> Glycerone phosphate (R01015, EC 5.3.1.1). Catalysed by triosephosphate isomerase (TIM): H4W23_09800.
(6) D-Glyceraldehyde 3-phosphate <=> 3-Phospho-D-glyceroyl phosphate. D-Glyceraldehyde 3-phosphate + Orthophosphate + NAD+ <=> 3-Phospho-D-glyceroyl phosphate + NADH + H+ (R01061, EC 1.2.1.12). Catalysed by glyceraldehyde 3-phosphate dehydrogenase (phosphorylating): H4W23_04700, gap (H4W23_09810), gap (H4W23_38135).
(7) 3-Phospho-D-glyceroyl phosphate <=> 3-Phospho-D-glycerate. ATP + 3-Phospho-D-glycerate <=> ADP + 3-Phospho-D-glyceroyl phosphate (R01512, EC 2.7.2.3). Catalysed by phosphoglycerate kinase: H4W23_09805.
(8) 3-Phospho-D-glycerate <=> 2-Phospho-D-glycerate. 2-Phospho-D-glycerate <=> 3-Phospho-D-glycerate (R01518, EC 5.4.2.11). Catalysed by 2,3-bisphosphoglycerate-dependent phosphoglycerate mutase: H4W23_21935.
(9) 2-Phospho-D-glycerate <=> Phosphoenolpyruvate. 2-Phospho-D-glycerate <=> Phosphoenolpyruvate + H2O (R00658, EC 4.2.1.11). Catalysed by enolase 1/2/3: eno (H4W23_16395), eno (H4W23_39170).
(10) Phosphoenolpyruvate => Pyruvate. ATP + Pyruvate <=> ADP + Phosphoenolpyruvate (R00200, EC 2.7.1.40). Catalysed by pyruvate kinase: pyk (H4W23_10115), pyk (H4W23_27710).

Reaction sequence 3
(1) Acetyl-CoA + Oxaloacetate <=> Citrate. Citrate + CoA <=> Acetyl-CoA + H2O + Oxaloacetate (R00351, EC 2.3.3.1). Catalysed by citrate synthase: H4W23_14655, H4W23_23205.
(2) Citrate => Isocitrate. Citrate <=> cis-Aconitate + H2O (R01325, EC 4.2.1.3). Catalysed by aconitate hydratase: acnA (H4W23_30180). Then: Isocitrate <=> cis-Aconitate + H2O (R01900, EC 4.2.1.3). Catalysed by aconitate hydratase: acnA. Alternatively: Citrate <=> Isocitrate (R01324, EC 4.2.1.3). Catalysed by aconitate hydratase: acnA.
(3) Isocitrate => 2-Oxoglutarate. Isocitrate + NADP+ <=> Oxalosuccinate + NADPH + H+ (R01899, EC 1.1.1.42). Catalysed by isocitrate dehydrogenase: H4W23_04620. Then: Oxalosuccinate <=> 2-Oxoglutarate + CO2 (R00268, EC 1.1.1.42). Catalysed by isocitrate dehydrogenase: H4W23_04620. Alternatively: Isocitrate + NADP+ <=> 2-Oxoglutarate + CO2 + NADPH + H+ (R00267, EC 1.1.1.42). Catalysed by isocitrate dehydrogenase: H4W23_04620.
(4) 2-Oxoglutarate + Enzyme N6-(lipoyl)lysine => [Dihydrolipoyllysine-residue succinyltransferase] S-succinyldihydrolipoyllysine. 2-Oxoglutarate + Thiamin diphosphate <=> 3-Carboxy-1-hydroxypropyl-ThPP + CO2 (R00621, EC 1.2.4.2). Catalysed by multifunctional 2-oxoglutarate metabolism enzyme: H4W23_27100. Then: 3-Carboxy-1-hydroxypropyl-ThPP + Enzyme N6-(lipoyl)lysine <=> [Dihydrolipoyllysine-residue succinyltransferase] S-succinyldihydrolipoyllysine + Thiamin diphosphate (R03316, EC 1.2.4.2). Catalysed by multifunctional 2-oxoglutarate metabolism enzyme: H4W23_27100. Alternatively: 2-Oxoglutarate + Enzyme N6-(lipoyl)lysine <=> [Dihydrolipoyllysine-residue succinyltransferase] S-succinyldihydrolipoyllysine + CO2 (R01700, EC 1.2.4.2). Catalysed by multifunctional 2-oxoglutarate metabolism enzyme: H4W23_27100.
(5) [Dihydrolipoyllysine-residue succinyltransferase] S-succinyldihydrolipoyllysine => Succinyl-CoA + Enzyme N6-(dihydrolipoyl)lysine. Succinyl-CoA + Enzyme N6-(dihydrolipoyl)lysine <=> CoA + [Dihydrolipoyllysine-residue succinyltransferase] S-succinyldihydrolipoyllysine (R02570, EC 2.3.1.61). Catalysed by multifunctional 2-oxoglutarate metabolism enzyme: H4W23_27100.
(6) Enzyme N6-(dihydrolipoyl)lysine => Enzyme N6-(lipoyl)lysine. Enzyme N6-(dihydrolipoyl)lysine + NAD+ <=> Enzyme N6-(lipoyl)lysine + NADH + H+ (R07618, EC 1.8.1.4). Catalysed by dihydrolipoyl dehydrogenase: lpdA (H4W23_11030), lpdA (H4W23_20715).
* Alternative to steps 4-5: 2-Oxoglutarate <=> Succinyl-CoA. 2 Reduced ferredoxin + Succinyl-CoA + CO2 + 2 H+ <=> 2 Oxidized ferredoxin + 2-Oxoglutarate + CoA (R01197, EC 1.2.7.11, 1.2.7.3). Catalysed by 2-oxoglutarate/2-oxoacid ferredoxin oxidoreductase subunit alpha: H4W23_23810; 2-oxoglutarate/2-oxoacid ferredoxin oxidoreductase subunit beta: H4W23_23805.
(7) Succinyl-CoA <=> Succinate. ATP + Succinate + CoA <=> ADP + Orthophosphate + Succinyl-CoA (R00405, EC 6.2.1.5). Catalysed by succinyl-CoA synthetase alpha subunit: sucD (H4W23_24740); succinyl-CoA synthetase beta subunit: sucC (H4W23_24735).
(8) Succinate <=> Fumarate. Quinone + Succinate <=> Hydroquinone + Fumarate (R02164, EC 1.3.5.1). Catalysed by succinate dehydrogenase flavoprotein subunit: H4W23_24980, H4W23_26230, H4W23_35635; succinate dehydrogenase iron-sulfur subunit: H4W23_24975, H4W23_26225, H4W23_35640; succinate dehydrogenase cytochrome b subunit: sdhC (H4W23_24990), H4W23_35630; succinate dehydrogenase membrane anchor subunit: H4W23_24985.
(9) Fumarate <=> (S)-Malate. (S)-Malate <=> Fumarate + H2O (R01082, EC 4.2.1.2). Catalysed by fumarate hydratase, class I: H4W23_26095; fumarate hydratase, class II: H4W23_26070.
(10) (S)-Malate <=> Oxaloacetate. (S)-Malate + NAD+ <=> Oxaloacetate + NADH + H+ (R00342, EC 1.1.1.37). Catalysed by malate dehydrogenase: H4W23_24810.

Reaction sequence 4
(1) Acetyl-CoA + Oxaloacetate <=> Citrate. Reaction R00351 (H4W23_14655, H4W23_23205), as in step 1 of reaction sequence 3.
(2) Citrate => cis-Aconitate. Reaction R01325 (acnA), as in step 2 of reaction sequence 3.
(3) cis-Aconitate => Isocitrate. Reaction R01900 (acnA), as in step 2 of reaction sequence 3.
(4) Isocitrate => Glyoxylate. Isocitrate <=> Succinate + Glyoxylate (R00479, EC 4.1.3.1). Catalysed by isocitrate/methylisocitrate lyase: aceA (H4W23_34095).
(5) Acetyl-CoA + Glyoxylate <=> (S)-Malate. (S)-Malate + CoA <=> Acetyl-CoA + H2O + Glyoxylate (R00472, EC 2.3.3.9). Catalysed by malate synthase: H4W23_31505, H4W23_34090.
(6) (S)-Malate <=> Oxaloacetate. Reaction R00342 (H4W23_24810), as in step 10 of reaction sequence 3.

Reaction sequence 5
(1) Glycine + Lipoylprotein <=> [Protein]-S8-aminomethyldihydrolipoyllysine + CO2 (R03425, EC 1.4.4.2). Catalysed by glycine cleavage system P protein (glycine dehydrogenase): gcvP (H4W23_06740).
(2) [Protein]-S8-aminomethyldihydrolipoyllysine + Tetrahydrofolate <=> Dihydrolipoylprotein + 5,10-Methylenetetrahydrofolate + Ammonia (R04125, EC 2.1.2.10). Catalysed by glycine cleavage system T protein (aminomethyltransferase): gcvT (H4W23_27975).
(3) Dihydrolipoylprotein => Lipoylprotein. Dihydrolipoylprotein + NAD+ <=> Lipoylprotein + NADH + H+ (R03815, EC 1.8.1.4). Catalysed by dihydrolipoyl dehydrogenase: lpdA.
(4) From the substrate of step 2: Glycine + Tetrahydrofolate => Ammonia + 5,10-Methylenetetrahydrofolate. Glycine + Tetrahydrofolate + NAD+ <=> 5,10-Methylenetetrahydrofolate + Ammonia + CO2 + NADH + H+ (R01221, EC 1.4.1.27). Catalysed by glycine cleavage system P protein (glycine dehydrogenase): gcvP; dihydrolipoyl dehydrogenase: lpdA; glycine cleavage system T protein (aminomethyltransferase): gcvT; glycine cleavage system H protein: gcvH (H4W23_27970).

Reaction sequence 6
(1) 3-Phospho-D-glycerate => 3-Phosphonooxypyruvate. 3-Phospho-D-glycerate + NAD+ <=> 3-Phosphonooxypyruvate + NADH + H+ (R01513, EC 1.1.1.95). Catalysed by D-3-phosphoglycerate dehydrogenase / 2-oxoglutarate reductase: H4W23_28185.
(2) 3-Phosphonooxypyruvate => O-Phospho-L-serine. O-Phospho-L-serine + 2-Oxoglutarate <=> 3-Phosphonooxypyruvate + L-Glutamate (R04173, EC 2.6.1.52). Catalysed by phosphoserine aminotransferase: serC (H4W23_23065).
(3) O-Phospho-L-serine => L-Serine. O-Phospho-L-serine + H2O <=> L-Serine + Orthophosphate (R00582, EC 3.1.3.3). Catalysed by phosphoserine phosphatase: H4W23_02670, serB (H4W23_09135), H4W23_20520.

Reaction sequence 7
(1) Propanoyl-CoA => (S)-Methylmalonyl-CoA. ATP + Propanoyl-CoA + HCO3- <=> ADP + Orthophosphate + (S)-Methylmalonyl-CoA (R01859, EC 6.4.1.3). Catalysed by acetyl-CoA/propionyl-CoA/long-chain acyl-CoA carboxylase, biotin carboxylase, biotin carboxyl carrier protein: H4W23_25330; propionyl-CoA/long-chain acyl-CoA carboxylase carboxyl transferase subunit: H4W23_25360; acyl-CoA carboxylase epsilon subunit: H4W23_25355.
(2) (S)-Methylmalonyl-CoA => (R)-Methylmalonyl-CoA. (R)-Methylmalonyl-CoA <=> (S)-Methylmalonyl-CoA (R02765, EC 5.1.99.1). Catalysed by methylmalonyl-CoA/ethylmalonyl-CoA epimerase: mce (H4W23_27585).
(3) (R)-Methylmalonyl-CoA <=> Succinyl-CoA (R00833, EC 5.4.99.2). Catalysed by methylmalonyl-CoA mutase: scpA (H4W23_31205), H4W23_31210; methylmalonyl-CoA mutase, N-terminal domain: H4W23_25030.

Reaction sequence 8
(1) Acetyl-CoA <=> Acetyl phosphate. Acetyl-CoA + Orthophosphate <=> CoA + Acetyl phosphate (R00230, EC 2.3.1.8). Catalysed by phosphate acetyltransferase: pta (H4W23_27720).
(2) Acetyl phosphate <=> Acetate. ATP + Acetate <=> ADP + Acetyl phosphate (R00315, EC 2.7.2.1). Catalysed by acetate kinase: H4W23_27715.

Reaction sequence 9 (genes listed for only part of it)
(1) Acetyl-CoA <=> Pyruvate. 2 Reduced ferredoxin + Acetyl-CoA + CO2 + 2 H+ <=> 2 Oxidized ferredoxin + Pyruvate + CoA (R01196, EC 1.2.7.11). Catalysed by 2-oxoglutarate/2-oxoacid ferredoxin oxidoreductase subunit alpha: H4W23_23810; 2-oxoglutarate/2-oxoacid ferredoxin oxidoreductase subunit beta: H4W23_23805.
(2) Pyruvate => Phosphoenolpyruvate. ATP + Pyruvate + H2O <=> AMP + Phosphoenolpyruvate + Orthophosphate (R00199, EC 2.7.9.2). Catalysed by pyruvate, water dikinase: ppsA (H4W23_34715). Alternatively: ATP + Pyruvate + Orthophosphate <=> AMP + Phosphoenolpyruvate + Diphosphate (R00206, EC 2.7.9.1). Catalysed by pyruvate, orthophosphate dikinase: H4W23_13485.
(3) Phosphoenolpyruvate => Oxaloacetate. Orthophosphate + Oxaloacetate <=> H2O + Phosphoenolpyruvate + CO2 (R00345, EC 4.1.1.31). Catalysed by phosphoenolpyruvate carboxylase: ppc (H4W23_16675).
* Alternative to steps 2-3: Pyruvate => Oxaloacetate. ATP + Pyruvate + HCO3- <=> ADP + Orthophosphate + Oxaloacetate (R00344, EC 6.4.1.1). Catalysed by pyruvate carboxylase: H4W23_37520.
(4) Oxaloacetate <=> (S)-Malate. Reaction R00342 (H4W23_24810), as in step 10 of reaction sequence 3.
(5) (S)-Malate <=> Fumarate. Reaction R01082 (H4W23_26095, H4W23_26070), as in step 9 of reaction sequence 3.
(6) Fumarate <=> Succinate. Reaction R02164 (H4W23_24980, H4W23_26230, H4W23_35635, H4W23_24975, H4W23_26225, H4W23_35640, sdhC, H4W23_35630, H4W23_24985), as in step 8 of reaction sequence 3.
(7) Succinate <=> Succinyl-CoA. Reaction R00405 (sucD, sucC), as in step 7 of reaction sequence 3.
(8) Succinyl-CoA <=> 2-Oxoglutarate. Reaction R01197 (H4W23_23810, H4W23_23805), as in the alternative to steps 4-5 of reaction sequence 3.
(9) 2-Oxoglutarate <=> Isocitrate. Reaction R00267 (H4W23_04620), as in step 3 of reaction sequence 3.
(10) Isocitrate => cis-Aconitate. Reaction R01900 (acnA), as in step 2 of reaction sequence 3.
(11) cis-Aconitate => Citrate. Reaction R01325 (acnA), as in step 2 of reaction sequence 3.
(12) Citrate => (3S)-Citryl-CoA. Reaction R01322. No gene is listed for this step.
(13) (3S)-Citryl-CoA => Oxaloacetate + Acetyl-CoA. Reaction R00354. No gene is listed for this step.

Reaction sequence 10 (genes listed for only part of it)
(1) CO2 + D-Ribulose 1,5-bisphosphate => 3-Phospho-D-glycerate. Reaction R00024. No gene is listed for this step.
(2) 3-Phospho-D-glycerate <=> 3-Phospho-D-glyceroyl phosphate. Reaction R01512 (H4W23_09805), as in step 7 of reaction sequence 2.
(3) 3-Phospho-D-glyceroyl phosphate <=> D-Glyceraldehyde 3-phosphate. Reaction R01061 (H4W23_04700, gap), as in step 6 of reaction sequence 2.
(4) D-Glyceraldehyde 3-phosphate <=> Glycerone phosphate. Reaction R01015 (H4W23_09800), as in step 5 of reaction sequence 2.
(5) D-Glyceraldehyde 3-phosphate + Glycerone phosphate <=> D-Fructose 1,6-bisphosphate. Reaction R01068 (fbaA, H4W23_32900, H4W23_33190, H4W23_38115), as in step 4 of reaction sequence 2.
(6) D-Fructose 1,6-bisphosphate => D-Fructose 6-phosphate. D-Fructose 1,6-bisphosphate + H2O <=> D-Fructose 6-phosphate + Orthophosphate (R00762, EC 3.1.3.11). Catalysed by fructose-1,6-bisphosphatase II: glpX (H4W23_26110).
(7) D-Fructose 6-phosphate + D-Glyceraldehyde 3-phosphate <=> D-Erythrose 4-phosphate + D-Xylulose 5-phosphate. Reaction R01067 (H4W23_09745), as in step 8 of reaction sequence 1.
(8) D-Erythrose 4-phosphate + Glycerone phosphate => Sedoheptulose 1,7-bisphosphate. Sedoheptulose 1,7-bisphosphate <=> Glycerone phosphate + D-Erythrose 4-phosphate (R01829, EC 4.1.2.13). Catalysed by fructose-bisphosphate aldolase, class II: fbaA, H4W23_32900, H4W23_33190, H4W23_38115.
(9) From the product of step 7: D-Erythrose 4-phosphate + D-Fructose 6-phosphate <=> Sedoheptulose 7-phosphate + D-Glyceraldehyde 3-phosphate. Reaction R08575 (tal), as in step 7 of reaction sequence 1.
(10) From the product of step 8: Sedoheptulose 1,7-bisphosphate => Sedoheptulose 7-phosphate. Reaction R01845. No gene is listed for this step.
(11) Sedoheptulose 7-phosphate + D-Glyceraldehyde 3-phosphate <=> D-Ribose 5-phosphate + D-Xylulose 5-phosphate. Reaction R01641 (H4W23_09745), as in step 6 of reaction sequence 1.
(12) D-Ribose 5-phosphate <=> D-Ribulose 5-phosphate. Reaction R01056 (H4W23_14205), as in step 5 of reaction sequence 1.
(13) From the product of step 11: D-Xylulose 5-phosphate <=> D-Ribulose 5-phosphate. Reaction R01529 (rpe), as in step 4 of reaction sequence 1.
(14) D-Ribulose 5-phosphate => D-Ribulose 1,5-bisphosphate. Reaction R01523. No gene is listed for this step.

Reaction sequence 11 (genes listed for only part of it)
(1) D-Gluconic acid => 2-Dehydro-3-deoxy-D-gluconate. Reaction R01538. No gene is listed for this step.
(2) 2-Dehydro-3-deoxy-D-gluconate => 2-Dehydro-3-deoxy-6-phospho-D-gluconate. ATP + 2-Dehydro-3-deoxy-D-gluconate <=> ADP + 2-Dehydro-3-deoxy-6-phospho-D-gluconate (R01541, EC 2.7.1.45). Catalysed by 2-dehydro-3-deoxygluconokinase: H4W23_01595, H4W23_25875, H4W23_34345.
(3) 2-Dehydro-3-deoxy-6-phospho-D-gluconate <=> D-Glyceraldehyde 3-phosphate + Pyruvate (R05605, EC 4.1.2.14). Catalysed by 2-dehydro-3-deoxyphosphogluconate aldolase / (4S)-4-hydroxy-2-oxoglutarate aldolase: H4W23_01600, eda (H4W23_11800), H4W23_34350.
(4) D-Glyceraldehyde 3-phosphate <=> 3-Phospho-D-glyceroyl phosphate. Reaction R01061 (H4W23_04700, gap), as in step 6 of reaction sequence 2.
(5) 3-Phospho-D-glyceroyl phosphate <=> 3-Phospho-D-glycerate. Reaction R01512 (H4W23_09805), as in step 7 of reaction sequence 2.

Further reactions
* Acetyl-CoA => Malonyl-CoA. ATP + Acetyl-CoA + HCO3- <=> ADP + Orthophosphate + Malonyl-CoA (R00742, EC 6.4.1.2). Catalysed by acetyl-CoA/propionyl-CoA/long-chain acyl-CoA carboxylase, biotin carboxylase, biotin carboxyl carrier protein: H4W23_25330.
* 3-Hydroxypropionyl-CoA => Propenoyl-CoA. 3-Hydroxypropionyl-CoA <=> Propenoyl-CoA + H2O (R03045, EC 4.2.1.17). Catalysed by 3-hydroxyacyl-CoA dehydrogenase / enoyl-CoA hydratase / 3-hydroxybutyryl-CoA epimerase: H4W23_32555.
* Crotonoyl-CoA <=> (S)-3-Hydroxybutanoyl-CoA. (S)-3-Hydroxybutanoyl-CoA <=> Crotonoyl-CoA + H2O (R03026, EC 4.2.1.17). Catalysed by 3-hydroxyacyl-CoA dehydrogenase / enoyl-CoA hydratase / 3-hydroxybutyryl-CoA epimerase: H4W23_32555.
* (S)-3-Hydroxybutanoyl-CoA <=> Acetoacetyl-CoA. (S)-3-Hydroxybutanoyl-CoA + NAD+ <=> Acetoacetyl-CoA + NADH + H+ (R01975, EC 1.1.1.35). Catalysed by 3-hydroxyacyl-CoA dehydrogenase / enoyl-CoA hydratase / 3-hydroxybutyryl-CoA epimerase: H4W23_32555.
* Acetoacetyl-CoA <=> Acetyl-CoA. 2 Acetyl-CoA <=> CoA + Acetoacetyl-CoA (R00238, EC 2.3.1.9). Catalysed by acetyl-CoA C-acetyltransferase: H4W23_03710, H4W23_12110, H4W23_16325, H4W23_27590, H4W23_32550, H4W23_38450.
* (2S)-Ethylmalonyl-CoA <=> (2R)-Ethylmalonyl-CoA (R09979, EC 5.1.99.1). Catalysed by methylmalonyl-CoA/ethylmalonyl-CoA epimerase: mce.
* (2R)-Ethylmalonyl-CoA <=> (2S)-Methylsuccinyl-CoA (R09292, EC 5.4.99.63). Catalysed by ethylmalonyl-CoA mutase: H4W23_31950.
* Hydrogen peroxide => Oxygen. 2 Hydrogen peroxide <=> Oxygen + 2 H2O (R00009, EC 1.11.1.6). Catalysed by catalase: H4W23_26785, H4W23_31425.
* Glycine => L-Serine. 5,10-Methylenetetrahydrofolate + Glycine + H2O <=> Tetrahydrofolate + L-Serine (R00945, EC 2.1.2.1). Catalysed by glycine hydroxymethyltransferase: H4W23_27420, H4W23_27965.
* (S)-Malate <=> Pyruvate. (S)-Malate + NAD+ <=> Pyruvate + CO2 + NADH + H+ (R00214, EC 1.1.1.38). Catalysed by malate dehydrogenase (oxaloacetate-decarboxylating): H4W23_15720, H4W23_27065.
* Acetate => Acetyl-CoA. ATP + Acetate + CoA <=> AMP + Diphosphate + Acetyl-CoA (R00235, EC 6.2.1.1). Catalysed by acetyl-CoA synthetase: acs (H4W23_18755), H4W23_31375, acsA (H4W23_34660).
* 10-Formyltetrahydrofolate => 5,10-Methenyltetrahydrofolate. 5,10-Methenyltetrahydrofolate + H2O <=> 10-Formyltetrahydrofolate + H+ (R01655, EC 3.5.4.9). Catalysed by methylenetetrahydrofolate dehydrogenase (NADP+) / methenyltetrahydrofolate cyclohydrolase: H4W23_24795, H4W23_37740.
* 5,10-Methenyltetrahydrofolate => 5,10-Methylenetetrahydrofolate. 5,10-Methylenetetrahydrofolate + NADP+ <=> 5,10-Methenyltetrahydrofolate + NADPH (R01220, EC 1.5.1.5). Catalysed by methylenetetrahydrofolate dehydrogenase (NADP+) / methenyltetrahydrofolate cyclohydrolase: H4W23_24795, H4W23_37740.
* 5,10-Methylenetetrahydrofolate => 5-Methyltetrahydrofolate. 5-Methyltetrahydrofolate + NAD+ <=> 5,10-Methylenetetrahydrofolate + NADH + H+ (R07168, EC 1.5.1.54). Catalysed by methylenetetrahydrofolate reductase (NADH): metF (H4W23_10640), metF (H4W23_22595).
* Propanoyl-CoA => Propenoyl-CoA. Electron-transferring flavoprotein + Propanoyl-CoA <=> Reduced electron-transferring flavoprotein + Propenoyl-CoA (R04432, EC 1.3.8.1). Catalysed by butyryl-CoA dehydrogenase: H4W23_02740.
* 3-Oxopropanoate => Acetyl-CoA. 3-Oxopropanoate + CoA + NAD+ <=> Acetyl-CoA + CO2 + NADH + H+ (R00705, EC 1.2.1.18, 1.2.1.27). Catalysed by malonate-semialdehyde dehydrogenase (acetylating) / methylmalonate-semialdehyde dehydrogenase: H4W23_02205, mmsA (H4W23_14600).
* 3-Oxopropanoate => Acetyl-CoA. 3-Oxopropanoate + CoA + NADP+ <=> Acetyl-CoA + CO2 + NADPH + H+ (R00706, EC 1.2.1.18). Catalysed by malonate-semialdehyde dehydrogenase (acetylating) / methylmalonate-semialdehyde dehydrogenase: H4W23_02205, mmsA.
* O-Acetyl-L-serine + Hydrogen sulfide => L-Cysteine. O-Acetyl-L-serine + Hydrogen sulfide <=> L-Cysteine + Acetate (R00897, EC 2.5.1.47). Catalysed by cysteine synthase: H4W23_05385.
* D-Ribose 5-phosphate <=> 5-Phospho-alpha-D-ribose 1-diphosphate. ATP + D-Ribose 5-phosphate <=> AMP + 5-Phospho-alpha-D-ribose 1-diphosphate (R01049, EC 2.7.6.1). Catalysed by ribose-phosphate pyrophosphokinase: H4W23_16640.
* 2-Oxoglutarate <=> L-Glutamate. L-Glutamate + NADP+ + H2O <=> 2-Oxoglutarate + Ammonia + NADPH + H+ (R00248, EC 1.4.1.3). Catalysed by glutamate dehydrogenase (NAD(P)+): H4W23_32835.
* L-Glutamate => L-threo-3-Methylaspartate. L-threo-3-Methylaspartate <=> L-Glutamate (R00262, EC 5.4.99.1). Catalysed by methylaspartate mutase sigma subunit: H4W23_33330, H4W23_36090; methylaspartate mutase epsilon subunit: H4W23_33335, H4W23_36095.
* (Z)-But-2-ene-1,2,3-tricarboxylate <=> (2S,3R)-3-Hydroxybutane-1,2,3-tricarboxylate. (2S,3R)-3-Hydroxybutane-1,2,3-tricarboxylate <=> (Z)-But-2-ene-1,2,3-tricarboxylate + H2O (R04425, EC 4.2.1.99). Catalysed by aconitate hydratase A / 2-methylisocitrate dehydratase: acnA.
* Pyruvate => Acetyl-CoA. Pyruvate + CoA + NAD+ <=> Acetyl-CoA + CO2 + NADH + H+ (R00209, EC 1.2.1.104). Catalysed by pyruvate dehydrogenase E1 component subunit alpha: pdhA (H4W23_34655); pyruvate dehydrogenase E1 component subunit beta: H4W23_34650; pyruvate dehydrogenase E1 component: aceE (H4W23_11045), aceE (H4W23_12290); dihydrolipoyl dehydrogenase: lpdA; pyruvate dehydrogenase E2 component (dihydrolipoyllysine-residue acetyltransferase): sucB (H4W23_11035).
* Butanoyl-CoA => Crotonoyl-CoA. Butanoyl-CoA + FAD <=> FADH2 + Crotonoyl-CoA (R01175, EC 1.3.8.1). Catalysed by butyryl-CoA dehydrogenase: H4W23_02740.
* Crotonoyl-CoA => Butanoyl-CoA. Butanoyl-CoA + NADP+ <=> Crotonoyl-CoA + NADPH + H+ (R09738, EC 1.3.1.86). Catalysed by crotonyl-CoA reductase: ccrA (H4W23_31955).
* (S)-3-Hydroxybutanoyl-CoA <=> Acetoacetyl-CoA. (S)-3-Hydroxybutanoyl-CoA + NADP+ <=> Acetoacetyl-CoA + NADPH + H+ (R01976, EC 1.1.1.157). Catalysed by 3-hydroxybutyryl-CoA dehydrogenase: H4W23_07840, H4W23_20075, H4W23_27520, H4W23_31965, H4W23_34085.
* 2-Oxoglutarate => Succinyl-CoA. 2-Oxoglutarate + CoA + NAD+ <=> Succinyl-CoA + CO2 + NADH + H+ (R08549, EC 1.2.1.105). Catalysed by dihydrolipoyl dehydrogenase: lpdA; multifunctional 2-oxoglutarate metabolism enzyme: H4W23_27100.
* alpha-D-Glucose 6-phosphate <=> beta-D-Fructose 6-phosphate (R02740, EC 5.3.1.9). Catalysed by glucose-6-phosphate isomerase: pgi.
* L-Serine => Ammonia + Pyruvate. L-Serine <=> Pyruvate + Ammonia (R00220, EC 4.3.1.17, 4.3.1.19). Catalysed by L-serine dehydratase: H4W23_27960; threonine dehydratase: H4W23_05665, H4W23_25605.
* Formate => CO2. Formate + NAD+ <=> H+ + CO2 + NADH (R00519, EC 1.17.1.9). Catalysed by formate dehydrogenase major subunit: fdhF (H4W23_34625).
* D-Gluconic acid => 6-Phospho-D-gluconate. ATP + D-Gluconic acid <=> ADP + 6-Phospho-D-gluconate (R01737, EC 2.7.1.12). Catalysed by gluconokinase: H4W23_08320.
* Formaldehyde => Formate. S-(Hydroxymethyl)glutathione + NAD+ <=> S-Formylglutathione + NADH + H+ (R06983, EC 1.1.1.284). Catalysed by S-(hydroxymethyl)glutathione dehydrogenase / alcohol dehydrogenase: H4W23_08485, H4W23_11840.
* Links beta-D-Glucose and D-Glucono-1,5-lactone. beta-D-Glucose + NAD+ <=> D-Glucono-1,5-lactone + NADH + H+ (R01520, EC 1.1.1.47). Catalysed by glucose 1-dehydrogenase: H4W23_36630.
* D-Glucono-1,5-lactone => D-Gluconic acid. D-Glucono-1,5-lactone + H2O <=> D-Gluconic acid (R01519, EC 3.1.1.17). Catalysed by gluconolactonase: H4W23_06485.
* Links beta-D-Glucose and D-Glucono-1,5-lactone. beta-D-Glucose + NADP+ <=> D-Glucono-1,5-lactone + NADPH + H+ (R01521, EC 1.1.1.47). Catalysed by glucose 1-dehydrogenase: H4W23_36630.

This pathway is Carbon metabolism - Streptomyces gardneri.
KEGG pathway sgx01200
Class: Pathway map

Modules complete in this genome
* Serine biosynthesis, glycerate-3P => serine (M00020)
* Citrate cycle, first carbon oxidation, oxaloacetate => 2-oxoglutarate (M00010)
* Citrate cycle, second carbon oxidation, 2-oxoglutarate => oxaloacetate (M00011)
* Glyoxylate cycle (M00012)
* Glycolysis, core module involving three-carbon compounds (M00002)
* Pentose phosphate pathway (Pentose phosphate cycle) (M00004)
* PRPP biosynthesis, ribose-5P => PRPP (M00005)
* Pentose phosphate pathway, oxidative phase, glucose-6P => ribulose-5P (M00006)
* Glycolysis (Embden-Meyerhof pathway), glucose => pyruvate (M00001)
* Pentose phosphate pathway, non-oxidative phase, fructose-6P => ribose-5P (M00007)
* Citrate cycle (TCA cycle, Krebs cycle) (M00009)
* Propanoyl-CoA metabolism, propanoyl-CoA => succinyl-CoA (M00741)
* Glycine cleavage system (M00621)
* Phosphate acetyltransferase-acetate kinase pathway, acetyl-CoA => acetate (M00579)
* CAM (Crassulacean acid metabolism), dark (M00168)
* Pyruvate oxidation, pyruvate => acetyl-CoA (M00307)
